Arginine and proline metabolism in Lacticaseibacillus paracasei subsp. tolerans DSM 20258
Subsystem of Lactobacillus paracasei subsp. tolerans DSM 20258 (Tjmoutinho/Lactobacillus), a genome-scale metabolic model of Lacticaseibacillus paracasei subsp. tolerans DSM 20258. It holds 10 reactions and 7 genes.
The model file names no subsystems; reactions are grouped by the subsystem or pathway that their identifiers have in BiGG, VMH, KEGG or MetaCyc, so a group may be only a fragment of its pathway.

reaction | equation | compartment | EC | gene rule | PMID
ATP:L-glutamate 5-phosphotransferase | ATP + L-Glutamate ⇌ ADP + L-Glutamyl 5-phosphate | cytosol | 2.7.2.11 | 1423830_._3_._peg_._1415 | -
L-glutamate-5-semialdehyde:NADP+ 5-oxidoreductase (phosphorylating) | NADPH + H+ + L-Glutamyl 5-phosphate → NADP + Phosphate + L-Glutamate5-semialdehyde | cytosol | 1.2.1.41 | 1423830_._3_._peg_._1414 | -
L-glutamate 5-semialdehyde dehydratase (spontaneous) | L-Glutamate5-semialdehyde → H2O + H+ + 1-Pyrroline-5-carboxylate | cytosol | - | - | -
L-Proline:NADP+ 5-oxidoreductase | NADP + L-Proline ⇌ NADPH + 2 H+ + 1-Pyrroline-5-carboxylate | cytosol | 1.5.1.2 | 1423830_._3_._peg_._2657 | -
L-Proline:NAD+ 5-oxidoreductase | NAD + L-Proline ⇌ NADH + 2 H+ + 1-Pyrroline-5-carboxylate | cytosol | 1.5.1.2 | 1423830_._3_._peg_._2657 | -
L-Ornithine:2-oxo-acid aminotransferase | L-Glutamate + L-Glutamate5-semialdehyde → 2-Oxoglutarate + Ornithine | cytosol | 2.6.1.13 | - | -
L-ornithine carboxy-lyase (putrescine-forming) | Ornithine + H+ → CO2 + Putrescine | cytosol | 4.1.1.17 | 1423830_._3_._peg_._2471 or 1423830_._3_._peg_._2332 | -
gamma-glutamyl-gamma aminobutyric acid dehydrogenase | H2O + NADP + gamma-glutamyl-gamma-butyraldehyde → NADPH + 2 H+ + gamma-Glutamyl-GABA | cytosol | 1.2.1.- | 1423830_._3_._peg_._2335 | -
4-aminobutanal:NAD+ 1-oxidoreductase | H2O + NAD + 4-Aminobutanal → NADH + 2 H+ + GABA | cytosol | 1.2.1.-, 1.2.1.19, 1.2.1.3 | 1423830_._3_._peg_._2335 or 1423830_._3_._peg_._2244 | -
rxn05126 | H2O + NAD + gamma-glutamyl-gamma-butyraldehyde → NADH + 2 H+ + gamma-Glutamyl-GABA | cytosol | 1.2.1.- | 1423830_._3_._peg_._2335 | -